MegaModel for ASV01569 from 3 GCFs (ModelSEED/ProjectNotebooks): Citric Acid Cycle
Organism: Lactobacillus ultunensis DSM 16047
3 reactions and 6 genes.
The model file names no subsystems; reactions are grouped by the subsystem or pathway that their identifiers have in BiGG, VMH, KEGG or MetaCyc, so a group may be only a fragment of its pathway.

- ITP(3-) + Oxaloacetate -> CO2 + IDP(3-) + Phosphoenolpyruvate in the cytosol. ITP oxaloacetate carboxy lyase adding ITP phosphoenolpyruvate forming, irreversible, encoded by LAC30SC_RS04800.
- FAD + Succinate <-> FADH2 + Fumarate in the cytosol. succinate dehydrogenase (EC 1.3.5.2), encoded by LAC30SC_RS04095 or LAC30SC_RS05600 or LAC30SC_RS04655 or LAC30SC_RS00300. MetaNetX MNXR82874.
- Fumarate + H2O <-> L-malate in the cytosol. Fumarase (EC 4.2.1.2), encoded by 525365.3.214_36.peg. Rhea 12463; KEGG R01082; MetaNetX MNXR99705.

Genes: 525365.3.214_36.peg, LAC30SC_RS04800, LAC30SC_RS04095, LAC30SC_RS05600, LAC30SC_RS04655, LAC30SC_RS00300